One subsystem of AGORA2 Acinetobacter baumannii IS 251, a genome-scale metabolic model of Acinetobacter baumannii IS 251, version 2.01: 18 reactions and 6 genes.

reaction | equation | compartment | EC | gene rule | PMID
Hydrolysis of L-alanyl-L-aspartate | L-alanyl-L-aspartate + H2O <=> L-alanine + L-aspartate | cytosol | 3.4.11.23 | (ACINIS251_RS07590 or ACINIS251_RS09535) or ACINIS251_RS12300 or (ACINIS251_RS06915 or ACINIS251_RS10715) or ACINIS251_RS11525 | -
Hydrolysis of L-alanyl-L-glutamine | L-alanyl-L-glutamine + H2O <=> L-alanine + L-glutamine | cytosol | 3.4.11.23 | (ACINIS251_RS09535 or ACINIS251_RS07590) or ACINIS251_RS12300 or (ACINIS251_RS10715 or ACINIS251_RS06915) or ACINIS251_RS11525 | -
Hydrolysis of L-alanyl-L-glutamate | L-alanyl-L-glutamate + H2O <=> L-alanine + L-glutamate | cytosol | 3.4.11.23 | (ACINIS251_RS07590 or ACINIS251_RS09535) or ACINIS251_RS12300 or (ACINIS251_RS10715 or ACINIS251_RS06915) or ACINIS251_RS11525 | -
Hydrolysis of L-alanylglycine | L-alanylglycine + H2O <=> L-alanine + Glycine | cytosol | 3.4.11.23 | (ACINIS251_RS09535 or ACINIS251_RS07590) or ACINIS251_RS12300 or (ACINIS251_RS06915 or ACINIS251_RS10715) or ACINIS251_RS11525 | -
Hydrolysis of L-alanyl-L-histidine | L-alanyl-L-histidine + H2O <=> L-alanine + L-histidine | cytosol | 3.4.11.23 | (ACINIS251_RS07590 or ACINIS251_RS09535) or ACINIS251_RS12300 or (ACINIS251_RS06915 or ACINIS251_RS10715) or ACINIS251_RS11525 | -
Hydrolysis of L-alanyl-L-leucine | L-alanyl-L-leucine + H2O <=> L-alanine + L-leucine | cytosol | 3.4.11.23 | (ACINIS251_RS09535 or ACINIS251_RS07590) or ACINIS251_RS12300 or (ACINIS251_RS06915 or ACINIS251_RS10715) or ACINIS251_RS11525 | -
Hydrolysis of L-alanyl-L-threonine | L-alanyl-L-threonine + H2O <=> L-alanine + L-threonine | cytosol | 3.4.11.23 | (ACINIS251_RS07590 or ACINIS251_RS09535) or ACINIS251_RS12300 or (ACINIS251_RS06915 or ACINIS251_RS10715) or ACINIS251_RS11525 | -
Hydrolysis of L-methionyl-L-alanine | H2O + L-methionyl-L-alanine <=> L-alanine + L-methionine | cytosol | 3.4.11.23 | (ACINIS251_RS09535 or ACINIS251_RS07590) or ACINIS251_RS12300 or (ACINIS251_RS10715 or ACINIS251_RS06915) or ACINIS251_RS11525 | -
Hydrolysis of Glycyl-L-methionine | Glycyl-L-methionine + H2O <=> Glycine + L-methionine | cytosol | 3.4.11.23 | (ACINIS251_RS07590 or ACINIS251_RS09535) or ACINIS251_RS12300 or (ACINIS251_RS10715 or ACINIS251_RS06915) or ACINIS251_RS11525 | -
Hydrolysis of Glycyl-L-asparagine | Glycyl-L-asparagine + H2O <=> L-asparagine + Glycine | cytosol | 3.4.11.23 | (ACINIS251_RS09535 or ACINIS251_RS07590) or ACINIS251_RS12300 or (ACINIS251_RS06915 or ACINIS251_RS10715) or ACINIS251_RS11525 | -
Hydrolysis of Glycyl-L-aspartate | Glycyl-L-aspartate + H2O <=> L-aspartate + Glycine | cytosol | 3.4.11.23 | (ACINIS251_RS09535 or ACINIS251_RS07590) or ACINIS251_RS12300 or (ACINIS251_RS10715 or ACINIS251_RS06915) or ACINIS251_RS11525 | -
Hydrolysis of Glycyl-L-glutamine | Glycyl-L-glutamine + H2O <=> L-glutamine + Glycine | cytosol | 3.4.11.23 | (ACINIS251_RS09535 or ACINIS251_RS07590) or ACINIS251_RS12300 or (ACINIS251_RS06915 or ACINIS251_RS10715) or ACINIS251_RS11525 | -
Hydrolysis of Glycyl-L-glutamate | Glycyl-L-glutamate + H2O <=> L-glutamate + Glycine | cytosol | 3.4.11.23 | (ACINIS251_RS09535 or ACINIS251_RS07590) or ACINIS251_RS12300 or (ACINIS251_RS06915 or ACINIS251_RS10715) or ACINIS251_RS11525 | -
Hydrolysis of Glycylleucine | Glycylleucine + H2O <=> Glycine + L-leucine | cytosol | 3.4.11.2 | (ACINIS251_RS07590 or ACINIS251_RS09535) or ACINIS251_RS12300 or (ACINIS251_RS10715 or ACINIS251_RS06915) or ACINIS251_RS11525 | -
Hydrolysis of Glycylphenylalanine | Glycylphenylalanine + H2O <=> Glycine + L-phenylalanine | cytosol | 3.4.11.2 | (ACINIS251_RS09535 or ACINIS251_RS07590) or ACINIS251_RS12300 or (ACINIS251_RS06915 or ACINIS251_RS10715) or ACINIS251_RS11525 | -
Hydrolysis of Prolylglycine | Glycylproline + H2O <=> Glycine + L-proline | cytosol | 3.4.13.18 | (ACINIS251_RS07590 or ACINIS251_RS09535) or ACINIS251_RS12300 or (ACINIS251_RS10715 or ACINIS251_RS06915) or ACINIS251_RS11525 | -
Hydrolysis of Glycyl-L-tyrosine | Glycyl-L-tyrosine + H2O <=> Glycine + L-tyrosine | cytosol | 3.4.11.23 | (ACINIS251_RS09535 or ACINIS251_RS07590) or ACINIS251_RS12300 or (ACINIS251_RS06915 or ACINIS251_RS10715) or ACINIS251_RS11525 | -
Gly-Cys aminopeptidase | Gly-Cys + H2O => L-cysteine + Glycine | cytosol | - | (ACINIS251_RS09535 or ACINIS251_RS07590) or ACINIS251_RS12300 or (ACINIS251_RS06915 or ACINIS251_RS10715) or ACINIS251_RS11525 | -

Subsystem: Peptide metabolism